Two-component system - Shewanella sp. JNE2
KEGG pathway shej02020
Organism: Shewanella sp. JNE2 (Prokaryotes > Bacteria > other Gammaproteobacteria > Shewanella)
The steps and any description are KEGG's general ones. This genome's genes are matched to them by orthology.
Class: Environmental Information Processing > Signal transduction

## Interactions and regulation (reference wiring, genes placed by orthology)
- Orthophosphate is linked to phoR (relation type not given).
- phoR activates phoB by phosphorylation.
- phoB induces expression of MZ182_16885 [ALP].
- Nitrate/Nitrite is linked to narQ (relation type not given).
- narQ activates MZ182_03085 [narP] by phosphorylation.
- Magnesium cation is linked to MZ182_00510 [phoQ]/MZ182_11310 [phoQ] (relation type not given).
- MZ182_00510 [phoQ]/MZ182_11310 [phoQ] activates MZ182_00515 [phoP]/MZ182_11305 [phoP] by phosphorylation.
- Polymyxin B is linked to MZ182_00510 [phoQ]/MZ182_11310 [phoQ] (relation type not given).
- Potassium cation is linked to envZ (relation type not given).
- envZ activates ompR by phosphorylation.
- ompR induces expression of MZ182_07430 [ompF].
- MZ182_10910 [rstB] activates MZ182_03870 [rstA]/MZ182_10920 [rstA] by phosphorylation.
- MZ182_01105 [cpxA] activates MZ182_01110 [cpxR] by phosphorylation.
- D-Glucose is linked to MZ182_12750 [rcsF] (relation type not given).
- csrA induces expression of barA.
- barA activates uvrY by phosphorylation.
- L-Noradrenaline/L-Adrenaline activates MZ182_10430 [qseC].
- MZ182_10430 [qseC] activates MZ182_10435 [qseB] by phosphorylation.
- MZ182_10435 [qseB] induces expression of MZ182_13635 [fliC] group (MZ182_13635 [fliC], MZ182_13640 [fliC], MZ182_18385 [fliC], MZ182_18390 [fliC], MZ182_18395 [fliC], MZ182_18400 [fliC]), MZ182_13505 [fliA]/MZ182_18355 [fliA], pomA/motA, MZ182_14865 [flhD] and MZ182_14870 [flhC]/MZ182_21265 [flhC].
- Potassium cation activates MZ182_16445 [kdpD].
- MZ182_16445 [kdpD] activates MZ182_16430 [kdpE]/MZ182_20055 [kdpE] by phosphorylation.
- MZ182_16430 [kdpE]/MZ182_20055 [kdpE] induces expression of kdpA, kdpB and MZ182_16460 [kdpC].
- glnD activates glnB.
- glnB activates glnL.
- glnL activates glnG by phosphorylation.
- glnG induces expression of glnA/MZ182_05180 [glnA].
- Nitrogen is linked to glnL (relation type not given).
- Succinate/(S)-Malate/L-Aspartate is linked to MZ182_12690 [dctB] (relation type not given).
- MZ182_12690 [dctB] activates MZ182_12695 [dctD] by phosphorylation.
- MZ182_03275 [rpoN] induces expression of MZ182_18145 [pilA].
- L-Noradrenaline/L-Adrenaline is linked to MZ182_10430 [qseC] (relation type not given).
- The complex of MZ182_13490 [cheA] + MZ182_05700 [aer] group (MZ182_05700 [aer], MZ182_13070 [aer], MZ182_14305 [aer], MZ182_14990 [aer], MZ182_16615 [aer], MZ182_17500 [aer], MZ182_00535 [mcp], MZ182_01175 [mcp], MZ182_01215 [mcp], MZ182_02240 [mcp], MZ182_02770 [mcp], MZ182_02965 [mcp], MZ182_03020 [mcp], MZ182_03630 [mcp], MZ182_04310 [mcp], MZ182_04620 [mcp], MZ182_04810 [mcp], MZ182_05230 [mcp], MZ182_06815 [mcp], MZ182_09230 [mcp], MZ182_10285 [mcp], MZ182_10600 [mcp], MZ182_10625 [mcp], MZ182_11775 [mcp], MZ182_12170 [mcp], MZ182_13130 [mcp], MZ182_13860 [mcp], MZ182_14290 [mcp], MZ182_16305 [mcp], MZ182_17040 [mcp], MZ182_19430 [mcp]) + MZ182_13465 [cheW]/MZ182_13470 [cheW] activates cheY/MZ182_17645 [cheY], MZ182_13485 [cheB] and MZ182_11635 [cheV] group (MZ182_11635 [cheV], MZ182_12565 [cheV], MZ182_13705 [cheV], MZ182_14690 [cheV]) by phosphorylation.
- MZ182_13485 [cheB] inhibits MZ182_05700 [aer] group by demethylation.
- MZ182_13700 [cheR] activates MZ182_05700 [aer] group by methylation.
- Tetrathionate is linked to MZ182_02345 [ttrS]/MZ182_02985 [ttrS] (relation type not given).
- MZ182_02345 [ttrS]/MZ182_02985 [ttrS] activates MZ182_02340 [ttrR]/MZ182_02990 [ttrR] by phosphorylation.
- MZ182_02340 [ttrR]/MZ182_02990 [ttrR] induces expression of MZ182_02970 [ttrA], MZ182_02980 [ttrB] and nrfD.
- MZ182_13610 [flrA] induces expression of MZ182_13605 [flrB].
- MZ182_13605 [flrB] activates MZ182_13600 [flrC]/MZ182_18510 [flrC] by phosphorylation.
- MZ182_03275 [rpoN] induces expression of MZ182_13605 [flrB].
- Pyruvate activates MZ182_07610 [btsS].
- MZ182_07610 [btsS] activates btsR by phosphorylation.
- MZ182_02275 [regB] activates MZ182_02280 [regA] by phosphorylation.
- MZ182_02280 [regA] induces expression of petA, MZ182_17390 [CYTB], MZ182_17385 [CYC1], ccoN, ccoO, MZ182_09945 [ccoQ], ccoP, MZ182_04340 [cydA]/MZ182_13875 [cydA], cydB and cydX.
- flgM inhibits MZ182_13505 [fliA]/MZ182_18355 [fliA].

## Genes
- phoR (MZ182_06190): phosphate regulon sensor histidine kinase PhoR [K07636; EC 2.7.13.3]
- phoB (MZ182_06185): phosphate regulon transcriptional regulator PhoB [K07657]
- MZ182_16885: alkaline phosphatase [K01077; EC 3.1.3.1]
- MZ182_16990: alkaline phosphatase D family protein [K01113; EC 3.1.3.1]
- MZ182_06195: phosphate ABC transporter substrate-binding protein PstS family protein [K02040]
- MZ182_00510: ATP-binding protein [K07637; EC 2.7.13.3]
- MZ182_11310: sensor histidine kinase [K07637; EC 2.7.13.3]
- MZ182_00515: response regulator transcription factor [K07660]
- MZ182_11305: response regulator [K07660]
- envZ (MZ182_00540): two-component system sensor histidine kinase EnvZ [K07638; EC 2.7.13.3]
- ompR (MZ182_00545): two-component system response regulator OmpR [K07659]
- MZ182_07430: porin [K09476]
- MZ182_01105: ATP-binding protein [K07640; EC 2.7.13.3]
- MZ182_01110: response regulator [K07662]
- MZ182_10910: ATP-binding protein [K07639; EC 2.7.13.3]
- MZ182_03870: response regulator transcription factor [K07661]
- MZ182_10920: response regulator transcription factor [K07661]
- MZ182_19560: efflux RND transporter periplasmic adaptor subunit [K07798]
- MZ182_19565: efflux RND transporter permease subunit [K07787]
- MZ182_10430: ATP-binding protein [K07645; EC 2.7.13.3]
- MZ182_10435: response regulator transcription factor [K07666]
- MZ182_14865: flagellar transcriptional regulator FlhD [K02403]
- MZ182_14870: FlhC family transcriptional regulator [K02402]
- MZ182_21265: FlhC family transcriptional regulator [K02402]
- MZ182_13635: flagellin [K02406]
- MZ182_13640: flagellin [K02406]
- MZ182_18385: Lateral flagellin [K02406]
- MZ182_18390: Lateral flagellin [K02406]
- MZ182_18395: Lateral flagellin [K02406]
- MZ182_18400: Lateral flagellin [K02406]
- MZ182_13505: RNA polymerase sigma factor FliA [K02405]
- MZ182_18355: RNA polymerase sigma factor FliA [K02405]
- pomA (MZ182_06095): flagellar motor protein PomA [K02556]
- motA (MZ182_18350): flagellar motor stator protein MotA [K02556]
- MZ182_16445: DUF4118 domain-containing protein [K07646; EC 2.7.13.3]
- MZ182_16430: response regulator [K07667]
- MZ182_20055: response regulator transcription factor [K07667]
- kdpA (MZ182_16470): potassium-transporting ATPase subunit KdpA [K01546]
- kdpB (MZ182_16465): potassium-transporting ATPase subunit KdpB [K01547; EC 7.2.2.6]
- MZ182_16460: potassium-transporting ATPase subunit C [K01548]
- arcA (MZ182_03060): two-component system response regulator ArcA [K07773]
- MZ182_00640: COX15/CtaA family protein [K02259; EC 1.17.99.9]
- dnaA (MZ182_00005): chromosomal replication initiator protein DnaA [K02313]
- MZ182_03570: NAD-dependent malic enzyme [K00027; EC 1.1.1.38]
- MZ182_20015: ATP-binding cassette domain-containing protein [K09697; EC 7.2.2.4]
- MZ182_20020: ABC transporter permease [K09696]
- MZ182_07610: sensor histidine kinase [K27882; EC 2.7.13.3]
- btsR (MZ182_07605): two-component system response regulator BtsR [K27883]
- narQ (MZ182_03090): nitrate/nitrite two-component system sensor histidine kinase NarQ [K07674; EC 2.7.13.3]
- MZ182_03085: response regulator [K07685]
- frdA (MZ182_01075): fumarate reductase (quinol) flavoprotein subunit [K00244; EC 1.3.5.1]
- MZ182_01070: succinate dehydrogenase/fumarate reductase iron-sulfur subunit [K00245; EC 1.3.5.1]
- frdC (MZ182_01065): fumarate reductase subunit FrdC [K00246]
- frdD (MZ182_01060): fumarate reductase subunit FrdD [K00247]
- MZ182_12750: hypothetical protein [K06080]
- barA (MZ182_14535): two-component sensor histidine kinase BarA [K07678; EC 2.7.13.3]
- uvrY (MZ182_08135): UvrY/SirA/GacA family response regulator transcription factor [K07689]
- csrA (MZ182_14430): carbon storage regulator CsrA [K03563]
- MZ182_10160: beta-lactamase [K01467; EC 3.5.2.6]
- MZ182_01585: hypothetical protein [K02651]
- cpaB (MZ182_01590): Flp pilus assembly protein CpaB [K02279]
- MZ182_01595: pilus assembly protein N-terminal domain-containing protein [K02280]
- MZ182_01600: CpaF family protein [K02283; EC 7.4.2.8]
- MZ182_01605: type II secretion system F family protein [K12510]
- MZ182_01610: type II secretion system F family protein [K12511]
- glnD (MZ182_06435): bifunctional uridylyltransferase/uridylyl-removing protein GlnD [K00990; EC 2.7.7.59]
- glnB (MZ182_05100): nitrogen regulatory protein P-II [K04751]
- glnL (MZ182_01135): nitrogen regulation protein NR(II) [K07708; EC 2.7.13.3]
- glnG (MZ182_01130): nitrogen regulation protein NR(I) [K07712]
- glnA (MZ182_01340): glutamate--ammonia ligase [K01915; EC 6.3.1.2]
- MZ182_05180: glutamine synthetase family protein [K01915; EC 6.3.1.2]
- MZ182_05725: TIGR00366 family protein [K02106]
- MZ182_06680: acetyl-CoA C-acyltransferase [K00626; EC 2.3.1.9]
- MZ182_12690: ATP-binding protein [K10125; EC 2.7.13.3]
- MZ182_12695: sigma-54 dependent transcriptional regulator [K10126]
- MZ182_03275: RNA polymerase factor sigma-54 [K03092]
- MZ182_18145: prepilin-type N-terminal cleavage/methylation domain-containing protein [K02650]
- cybH (MZ182_10470): Ni/Fe-hydrogenase, b-type cytochrome subunit [K03620]
- MZ182_13700: protein-glutamate O-methyltransferase CheR [K00575; EC 2.1.1.80]
- MZ182_00535: methyl-accepting chemotaxis protein [K03406]
- MZ182_01175: methyl-accepting chemotaxis protein [K03406]
- MZ182_01215: methyl-accepting chemotaxis protein [K03406]
- MZ182_02240: methyl-accepting chemotaxis protein [K03406]
- MZ182_02770: methyl-accepting chemotaxis protein [K03406]
- MZ182_02965: PAS domain-containing methyl-accepting chemotaxis protein [K03406]
- MZ182_03020: methyl-accepting chemotaxis protein [K03406]
- MZ182_03630: methyl-accepting chemotaxis protein [K03406]
- MZ182_04310: methyl-accepting chemotaxis protein [K03406]
- MZ182_04620: methyl-accepting chemotaxis protein [K03406]
- MZ182_04810: methyl-accepting chemotaxis protein [K03406]
- MZ182_05230: methyl-accepting chemotaxis protein [K03406]
- MZ182_06815: methyl-accepting chemotaxis protein [K03406]
- MZ182_09230: methyl-accepting chemotaxis protein [K03406]
- MZ182_10285: HAMP domain-containing methyl-accepting chemotaxis protein [K03406]
- MZ182_10600: methyl-accepting chemotaxis protein [K03406]
- MZ182_10625: methyl-accepting chemotaxis protein [K03406]
- MZ182_11775: cache domain-containing protein [K03406]
- MZ182_12170: methyl-accepting chemotaxis protein [K03406]
- MZ182_13130: methyl-accepting chemotaxis protein [K03406]
- MZ182_13860: methyl-accepting chemotaxis protein [K03406]
- MZ182_14290: methyl-accepting chemotaxis protein [K03406]
- MZ182_16305: methyl-accepting chemotaxis protein [K03406]
- MZ182_17040: methyl-accepting chemotaxis protein [K03406]
- MZ182_19430: methyl-accepting chemotaxis protein [K03406]
- MZ182_05700: methyl-accepting chemotaxis protein [K03776]
- MZ182_13070: methyl-accepting chemotaxis protein [K03776]
- MZ182_14305: methyl-accepting chemotaxis protein [K03776]
- MZ182_14990: methyl-accepting chemotaxis protein [K03776]
- MZ182_16615: methyl-accepting chemotaxis protein [K03776]
- MZ182_17500: methyl-accepting chemotaxis protein [K03776]
- MZ182_13465: chemotaxis protein CheW [K03408]
- MZ182_13470: chemotaxis protein CheW [K03408]
- MZ182_13490: chemotaxis protein CheA [K03407; EC 2.7.13.3]
- cheY (MZ182_13500): chemotaxis response regulator CheY [K03413]
- MZ182_17645: response regulator [K03413]
- MZ182_13485: chemotaxis response regulator protein-glutamate methylesterase [K03412; EC 3.1.1.61, 3.5.1.44]
- MZ182_11635: chemotaxis protein CheV [K03415]
- MZ182_12565: chemotaxis protein CheV [K03415]
- MZ182_13705: chemotaxis protein CheV [K03415]
- MZ182_14690: chemotaxis protein [K03415]
- MZ182_04375: TRAP transporter substrate-binding protein [K11688]
- MZ182_12675: TRAP transporter substrate-binding protein [K11688]
- MZ182_12680: TRAP transporter small permease [K11689]
- MZ182_12685: TRAP transporter large permease subunit [K11690]
- MZ182_02345: PhnD/SsuA/transferrin family substrate-binding protein [K13040; EC 2.7.13.3]
- MZ182_02985: sensor histidine kinase [K13040; EC 2.7.13.3]
- MZ182_02340: response regulator [K13041]
- MZ182_02990: response regulator [K13041]
- MZ182_02970: tetrathionate reductase subunit A [K08357]
- MZ182_02980: 4Fe-4S dicluster domain-containing protein [K08358]
- nrfD (MZ182_02975): polysulfide reductase NrfD [K08359]
- MZ182_13610: sigma-54-dependent Fis family transcriptional regulator [K10941]
- MZ182_13605: ATP-binding protein [K10942; EC 2.7.13.3]
- MZ182_13600: sigma-54 dependent transcriptional regulator [K10943]
- MZ182_18510: sigma-54 dependent transcriptional regulator [K10943]
- crp (MZ182_02920): cAMP-activated global transcriptional regulator CRP [K10914]
- glsB (MZ182_14140): glutaminase B [K01425; EC 3.5.1.2]
- MZ182_02275: HAMP domain-containing histidine kinase [K15011; EC 2.7.13.3]
- MZ182_02280: response regulator [K15012]
- petA (MZ182_17395): ubiquinol-cytochrome c reductase iron-sulfur subunit [K00411; EC 7.1.1.8]
- MZ182_17390: cytochrome bc complex cytochrome b subunit [K00412]
- MZ182_17385: cytochrome c1 [K00413]
- ccoN (MZ182_09955): cytochrome-c oxidase, cbb3-type subunit I [K00404; EC 7.1.1.9]
- ccoO (MZ182_09950): cytochrome-c oxidase, cbb3-type subunit II [K00405]
- MZ182_09945: CcoQ/FixQ family Cbb3-type cytochrome c oxidase assembly chaperone [K00407]
- ccoP (MZ182_09940): cytochrome-c oxidase, cbb3-type subunit III [K00406]
- MZ182_04340: cytochrome ubiquinol oxidase subunit I [K00425; EC 7.1.1.7]
- MZ182_13875: cytochrome ubiquinol oxidase subunit I [K00425; EC 7.1.1.7]
- cydB (MZ182_04335): cytochrome d ubiquinol oxidase subunit II [K00426; EC 7.1.1.7]
- cydB (MZ182_13870): cytochrome d ubiquinol oxidase subunit II [K00426; EC 7.1.1.7]
- cydX (MZ182_13865): cytochrome bd-I oxidase subunit CydX [K00424; EC 7.1.1.7]
- MZ182_02575: TolC family protein [K12340]
- tolC (MZ182_03485): outer membrane channel protein TolC [K12340]
- MZ182_13425: SLBB domain-containing protein [K01991]
- MZ182_08705: low molecular weight phosphotyrosine protein phosphatase [K25307; EC 3.1.3.48]
- flgM (MZ182_13715): flagellar biosynthesis anti-sigma factor FlgM [K02398]
- flgM (MZ182_18470): flagellar biosynthesis anti-sigma factor FlgM [K02398]
